S-methyl-5-thio-alpha-D-ribose 1-phosphate degradation III in an organism or community that the file does not name
Subsystem of myb71 (jotech/gapseq), a genome-scale metabolic model of an organism or community that the file does not name. It holds 4 reactions and 4 genes.

reaction | equation | compartment | EC | gene rule | PMID
O-acetyl-L-homoserine:methanethiol 3-amino-3-carboxypropyltransferase | MTTL + O-Acetyl-L-homoserine => H+ + L-Methionine + Acetate | cytosol | 2.5.1.49 | MYb71_1_333 or MYb71_1_893 | -
O-acetyl-L-homoserine:hydrogen sulfide S-(3-amino-3-carboxypropyl)transferase | O-Acetyl-L-homoserine + H2S => Homocysteine + Acetate | cytosol | 2.5.1.49 | MYb71_1_333 or MYb71_1_893 | -
O3-acetyl-L-serine:thiosulfate 2-amino-2-carboxyethyltransferase (reducing, L-cysteine-forming) | O-Acetyl-L-serine + H2S2O3 + trdrd => H+ + Acetate + L-Cysteine + Sulfite + trdox | cytosol | 2.5.1.49 | MYb71_1_2415 or MYb71_1_333 or MYb71_1_893 | -
5-deoxyribulose-1-phosphate aldolase | 5-deoxy-D-ribulose-1-phosphate-c0 <=> Acetaldehyde + Glycerone-phosphate | cytosol | 4.1.2.62 | MYb71_2_758 | -